# Carbon metabolism - Chlamydia psittaci MN
KEGG pathway cpsi01200
Organism: Chlamydia psittaci MN (Prokaryotes > Bacteria > Chlamydiota > Chlamydia)
Projected from a reference pathway through KEGG orthologs, so not all of it need apply to this organism.
Class: Pathway map

[Pentose phosphate pathway (Pentose phosphate cycle) (module M00004, complete in this genome)]
Step 1: beta-D-Glucose 6-phosphate => D-Glucono-1,5-lactone 6-phosphate. beta-D-Glucose 6-phosphate + NADP+ <=> D-Glucono-1,5-lactone 6-phosphate + NADPH + H+ (R02736, EC 1.1.1.363, 1.1.1.49). Catalysed by glucose-6-phosphate 1-dehydrogenase: zwf (B599_0585). Alternatively: beta-D-Glucose 6-phosphate + NAD+ <=> D-Glucono-1,5-lactone 6-phosphate + NADH + H+ (R10907, EC 1.1.1.363). Catalysed by glucose-6-phosphate 1-dehydrogenase: zwf.
Step 2: D-Glucono-1,5-lactone 6-phosphate => 6-Phospho-D-gluconate. D-Glucono-1,5-lactone 6-phosphate + H2O <=> 6-Phospho-D-gluconate (R02035, EC 3.1.1.31). Catalysed by 6-phosphogluconolactonase: pgl (B599_0584).
Step 3: 6-Phospho-D-gluconate => D-Ribulose 5-phosphate. 6-Phospho-D-gluconate + NADP+ <=> D-Ribulose 5-phosphate + CO2 + NADPH + H+ (R01528, EC 1.1.1.44). Catalysed by 6-phosphogluconate dehydrogenase: gnd (B599_0471). Alternatively: 6-Phospho-D-gluconate + NAD+ <=> D-Ribulose 5-phosphate + CO2 + NADH + H+ (R10221, EC 1.1.1.343). Catalysed by 6-phosphogluconate dehydrogenase: gnd.
Step 4: D-Ribulose 5-phosphate <=> D-Xylulose 5-phosphate (R01529, EC 5.1.3.1). Catalysed by ribulose-phosphate 3-epimerase: rpe (B599_0596).
Step 5: From the product of step 3: D-Ribulose 5-phosphate <=> D-Ribose 5-phosphate. D-Ribose 5-phosphate <=> D-Ribulose 5-phosphate (R01056, EC 5.3.1.6). Catalysed by ribose 5-phosphate isomerase A: rpiA (B599_0682).
Step 6: D-Ribose 5-phosphate + D-Xylulose 5-phosphate <=> Sedoheptulose 7-phosphate + D-Glyceraldehyde 3-phosphate. Sedoheptulose 7-phosphate + D-Glyceraldehyde 3-phosphate <=> D-Ribose 5-phosphate + D-Xylulose 5-phosphate (R01641, EC 2.2.1.1). Catalysed by transketolase: tkt (B599_0930).
Step 7: Sedoheptulose 7-phosphate + D-Glyceraldehyde 3-phosphate <=> D-Erythrose 4-phosphate + D-Fructose 6-phosphate (R08575, EC 2.2.1.2). Catalysed by transaldolase: tal (B599_0739).
Step 8: D-Erythrose 4-phosphate + D-Xylulose 5-phosphate <=> D-Fructose 6-phosphate + D-Glyceraldehyde 3-phosphate. D-Fructose 6-phosphate + D-Glyceraldehyde 3-phosphate <=> D-Erythrose 4-phosphate + D-Xylulose 5-phosphate (R01067, EC 2.2.1.1). Catalysed by transketolase: tkt.
Step 9: D-Fructose 6-phosphate <=> alpha-D-Glucose 6-phosphate. alpha-D-Glucose 6-phosphate <=> D-Fructose 6-phosphate (R13199, EC 5.3.1.9). Catalysed by glucose-6-phosphate isomerase: B599_0788.
Step 10: alpha-D-Glucose 6-phosphate <=> beta-D-Glucose 6-phosphate (R02739, EC 5.3.1.9). Catalysed by glucose-6-phosphate isomerase: B599_0788.

[Glycolysis, core module involving three-carbon compounds (module M00002, complete in this genome)]
Step 1: Glycerone phosphate <=> D-Glyceraldehyde 3-phosphate. D-Glyceraldehyde 3-phosphate <=> Glycerone phosphate (R01015, EC 5.3.1.1). Catalysed by triosephosphate isomerase (TIM): tpiA (B599_0339).
Step 2: D-Glyceraldehyde 3-phosphate <=> 3-Phospho-D-glyceroyl phosphate. D-Glyceraldehyde 3-phosphate + Orthophosphate + NAD+ <=> 3-Phospho-D-glyceroyl phosphate + NADH + H+ (R01061, EC 1.2.1.12). Catalysed by glyceraldehyde 3-phosphate dehydrogenase (phosphorylating): gap (B599_0131).
Step 3: 3-Phospho-D-glyceroyl phosphate <=> 3-Phospho-D-glycerate. ATP + 3-Phospho-D-glycerate <=> ADP + 3-Phospho-D-glyceroyl phosphate (R01512, EC 2.7.2.3). Catalysed by phosphoglycerate kinase: pgk (B599_0075).
Step 4: 3-Phospho-D-glycerate <=> 2-Phospho-D-glycerate. 2-Phospho-D-glycerate <=> 3-Phospho-D-glycerate (R01518, EC 5.4.2.11). Catalysed by 2,3-bisphosphoglycerate-dependent phosphoglycerate mutase: gpm1 (B599_0968).
Step 5: 2-Phospho-D-glycerate <=> Phosphoenolpyruvate. 2-Phospho-D-glycerate <=> Phosphoenolpyruvate + H2O (R00658, EC 4.2.1.11). Catalysed by enolase 1/2/3: eno (B599_1030).
Step 6: Phosphoenolpyruvate => Pyruvate. ATP + Pyruvate <=> ADP + Phosphoenolpyruvate (R00200, EC 2.7.1.40). Catalysed by pyruvate kinase: pyk (B599_0725).

[Citrate cycle, second carbon oxidation, 2-oxoglutarate => oxaloacetate (module M00011, complete in this genome)]
Step 1: 2-Oxoglutarate + Enzyme N6-(lipoyl)lysine => [Dihydrolipoyllysine-residue succinyltransferase] S-succinyldihydrolipoyllysine. 2-Oxoglutarate + Thiamin diphosphate <=> 3-Carboxy-1-hydroxypropyl-ThPP + CO2 (R00621, EC 1.2.4.2). Catalysed by 2-oxoglutarate dehydrogenase E1 component: sucA (B599_0455). Then: 3-Carboxy-1-hydroxypropyl-ThPP + Enzyme N6-(lipoyl)lysine <=> [Dihydrolipoyllysine-residue succinyltransferase] S-succinyldihydrolipoyllysine + Thiamin diphosphate (R03316, EC 1.2.4.2). Catalysed by 2-oxoglutarate dehydrogenase E1 component: sucA. Alternatively: 2-Oxoglutarate + Enzyme N6-(lipoyl)lysine <=> [Dihydrolipoyllysine-residue succinyltransferase] S-succinyldihydrolipoyllysine + CO2 (R01700, EC 1.2.4.2). Catalysed by 2-oxoglutarate dehydrogenase E1 component: sucA.
Step 2: [Dihydrolipoyllysine-residue succinyltransferase] S-succinyldihydrolipoyllysine => Succinyl-CoA + Enzyme N6-(dihydrolipoyl)lysine. Succinyl-CoA + Enzyme N6-(dihydrolipoyl)lysine <=> CoA + [Dihydrolipoyllysine-residue succinyltransferase] S-succinyldihydrolipoyllysine (R02570, EC 2.3.1.61). Catalysed by 2-oxoglutarate dehydrogenase E2 component (dihydrolipoamide succinyltransferase): B599_0246, sucB (B599_0456).
Step 3: Enzyme N6-(dihydrolipoyl)lysine => Enzyme N6-(lipoyl)lysine. Enzyme N6-(dihydrolipoyl)lysine + NAD+ <=> Enzyme N6-(lipoyl)lysine + NADH + H+ (R07618, EC 1.8.1.4). Catalysed by dihydrolipoyl dehydrogenase: lpdA (B599_0999).
Step 4: Succinyl-CoA <=> Succinate. ATP + Succinate + CoA <=> ADP + Orthophosphate + Succinyl-CoA (R00405, EC 6.2.1.5). Catalysed by succinyl-CoA synthetase alpha subunit: sucD (B599_0838); succinyl-CoA synthetase beta subunit: sucC (B599_0839).
Step 5: Succinate <=> Fumarate. Quinone + Succinate <=> Hydroquinone + Fumarate (R02164, EC 1.3.5.1). Catalysed by succinate dehydrogenase flavoprotein subunit: sdhA (B599_1036); succinate dehydrogenase iron-sulfur subunit: B599_1035; succinate dehydrogenase cytochrome b subunit: B599_1037.
Step 6: Fumarate <=> (S)-Malate. (S)-Malate <=> Fumarate + H2O (R01082, EC 4.2.1.2). Catalysed by fumarate hydratase, class II: fumC (B599_0801).
Step 7: (S)-Malate <=> Oxaloacetate. (S)-Malate + NAD+ <=> Oxaloacetate + NADH + H+ (R00342, EC 1.1.1.37). Catalysed by malate dehydrogenase: mdh (B599_0786).

[Reductive pentose phosphate cycle (Calvin cycle) (module M00165, partly present)]
Step 1: CO2 + D-Ribulose 1,5-bisphosphate => 3-Phospho-D-glycerate. Reaction R00024. No gene is listed for this step.
Step 2: 3-Phospho-D-glycerate <=> 3-Phospho-D-glyceroyl phosphate. Reaction R01512 (pgk), as in step 3 of module M00002.
Step 3: 3-Phospho-D-glyceroyl phosphate <=> D-Glyceraldehyde 3-phosphate. Reaction R01061 (gap), as in step 2 of module M00002.
Step 4: D-Glyceraldehyde 3-phosphate <=> Glycerone phosphate. Reaction R01015 (tpiA), as in step 1 of module M00002.
Step 5: D-Glyceraldehyde 3-phosphate + Glycerone phosphate <=> D-Fructose 1,6-bisphosphate. D-Fructose 1,6-bisphosphate <=> Glycerone phosphate + D-Glyceraldehyde 3-phosphate (R01068, EC 4.1.2.13). Catalysed by fructose-bisphosphate aldolase, class I: B599_0539.
Step 6: D-Fructose 1,6-bisphosphate => D-Fructose 6-phosphate. Reaction R00762. No gene is listed for this step.
Step 7: D-Fructose 6-phosphate + D-Glyceraldehyde 3-phosphate <=> D-Erythrose 4-phosphate + D-Xylulose 5-phosphate. Reaction R01067 (tkt), as in step 8 of module M00004.
Step 8: D-Erythrose 4-phosphate + Glycerone phosphate => Sedoheptulose 1,7-bisphosphate. Sedoheptulose 1,7-bisphosphate <=> Glycerone phosphate + D-Erythrose 4-phosphate (R01829, EC 4.1.2.13). Catalysed by fructose-bisphosphate aldolase, class I: B599_0539.
Step 9: From the product of step 7: D-Erythrose 4-phosphate + D-Fructose 6-phosphate <=> Sedoheptulose 7-phosphate + D-Glyceraldehyde 3-phosphate. Reaction R08575 (tal), as in step 7 of module M00004.
Step 10: From the product of step 8: Sedoheptulose 1,7-bisphosphate => Sedoheptulose 7-phosphate. Reaction R01845. No gene is listed for this step.
Step 11: Sedoheptulose 7-phosphate + D-Glyceraldehyde 3-phosphate <=> D-Ribose 5-phosphate + D-Xylulose 5-phosphate. Reaction R01641 (tkt), as in step 6 of module M00004.
Step 12: D-Ribose 5-phosphate <=> D-Ribulose 5-phosphate. Reaction R01056 (rpiA), as in step 5 of module M00004.
Step 13: From the product of step 11: D-Xylulose 5-phosphate <=> D-Ribulose 5-phosphate. Reaction R01529 (rpe), as in step 4 of module M00004.
Step 14: D-Ribulose 5-phosphate => D-Ribulose 1,5-bisphosphate. Reaction R01523. No gene is listed for this step.

[Further reactions]
Acetyl-CoA => Malonyl-CoA. ATP + Acetyl-CoA + HCO3- <=> ADP + Orthophosphate + Malonyl-CoA (R00742, EC 6.4.1.2). Catalysed by acetyl-CoA carboxylase, biotin carboxylase subunit: accC (B599_0599); acetyl-CoA carboxylase carboxyl transferase subunit alpha: accA (B599_0413); acetyl-CoA carboxylase carboxyl transferase subunit beta: accD (B599_0374); acetyl-CoA carboxylase biotin carboxyl carrier protein: accB (B599_0598).
D-Fructose 6-phosphate => D-Fructose 1,6-bisphosphate. ATP + D-Fructose 6-phosphate <=> ADP + D-Fructose 1,6-bisphosphate (R00756, EC 2.7.1.11). Catalysed by 6-phosphofructokinase 1: B599_0653.
Glycine => L-Serine. 5,10-Methylenetetrahydrofolate + Glycine + H2O <=> Tetrahydrofolate + L-Serine (R00945, EC 2.1.2.1). Catalysed by glycine hydroxymethyltransferase: glyA (B599_0252).
Glycine => Ammonia. Glycine + Tetrahydrofolate + NAD+ <=> 5,10-Methylenetetrahydrofolate + Ammonia + CO2 + NADH + H+ (R01221, EC 1.4.1.27). Catalysed by dihydrolipoyl dehydrogenase: lpdA; glycine cleavage system H protein: gcvH (B599_0389).
10-Formyltetrahydrofolate => 5,10-Methenyltetrahydrofolate. 5,10-Methenyltetrahydrofolate + H2O <=> 10-Formyltetrahydrofolate + H+ (R01655, EC 3.5.4.9). Catalysed by methylenetetrahydrofolate dehydrogenase (NADP+) / methenyltetrahydrofolate cyclohydrolase: B599_0487.
5,10-Methenyltetrahydrofolate => 5,10-Methylenetetrahydrofolate. 5,10-Methylenetetrahydrofolate + NADP+ <=> 5,10-Methenyltetrahydrofolate + NADPH (R01220, EC 1.5.1.5). Catalysed by methylenetetrahydrofolate dehydrogenase (NADP+) / methenyltetrahydrofolate cyclohydrolase: B599_0487.
Dihydrolipoylprotein => Lipoylprotein. Dihydrolipoylprotein + NAD+ <=> Lipoylprotein + NADH + H+ (R03815, EC 1.8.1.4). Catalysed by dihydrolipoyl dehydrogenase: lpdA.
Pyruvate => Acetyl-CoA. Pyruvate + CoA + NAD+ <=> Acetyl-CoA + CO2 + NADH + H+ (R00209, EC 1.2.1.104). Catalysed by pyruvate dehydrogenase E1 component subunit alpha: pdhA (B599_0517); pyruvate dehydrogenase E1 component subunit beta: pdhB (B599_0516); dihydrolipoyl dehydrogenase: lpdA; pyruvate dehydrogenase E2 component (dihydrolipoyllysine-residue acetyltransferase): B599_0515.
2-Oxoglutarate => Succinyl-CoA. 2-Oxoglutarate + CoA + NAD+ <=> Succinyl-CoA + CO2 + NADH + H+ (R08549, EC 1.2.1.105). Catalysed by 2-oxoglutarate dehydrogenase E1 component: sucA; dihydrolipoyl dehydrogenase: lpdA; 2-oxoglutarate dehydrogenase E2 component (dihydrolipoamide succinyltransferase): B599_0246, sucB.
alpha-D-Glucose 6-phosphate <=> beta-D-Fructose 6-phosphate (R02740, EC 5.3.1.9). Catalysed by glucose-6-phosphate isomerase: B599_0788.

[Modules complete in this genome]
Citrate cycle, second carbon oxidation, 2-oxoglutarate => oxaloacetate (M00011)
Glycolysis, core module involving three-carbon compounds (M00002)
Pentose phosphate pathway (Pentose phosphate cycle) (M00004)
Pentose phosphate pathway, oxidative phase, glucose-6P => ribulose-5P (M00006)
Pentose phosphate pathway, non-oxidative phase, fructose-6P => ribose-5P (M00007)
Pyruvate oxidation, pyruvate => acetyl-CoA (M00307)
